# De Novo Triacylglycerol Biosynthesis TG(20:0/18:4(6Z,9Z,12Z,15Z)/18:4(6Z,9Z,12Z,15Z)) (SMP0152980)

Organism: Bos taurus
Category: Metabolite Pathway / Metabolic
Propagated by homology from SMP0019381

## Summary
A triglyceride (TG, triacylglycerol, TAG, or triacylglyceride) is an ester derived from glycerol and three fatty acids. Triglycerides are the main constituents of body fat in humans and other animals, as well as vegetable fat. They are also present in the blood to enable the bidirectional transference of adipose fat and blood glucose from the liver, and are a major component of human skin oils. (Wikipedia) De novo biosynthesis of triglycerides is also known as the phosphatidic acid pathway, and it is mainly associated with the liver and adipose tissue. All membrane-localized enzymes are coloured dark green in the image. First, dihydroxyacetone phosphate (or glycerone phosphate) from glycolysis is used by the cytosolic enzyme glycerol-3-phosphate dehydrogenase [NAD(+)] to synthesize sn-glycerol 3-phosphate. Second, the mitochondrial outer membrane enzyme glycerol-3-phosphate acyltransferase esterifies an acyl-group to the sn-1 position of sn-glycerol 3-phosphate to form 1-acyl-sn-glycerol 3-phosphate (lysophosphatidic acid or LPA). The next three steps are localized to the endoplasmic reticulum membrane. The enzyme 1-acyl-sn-glycerol-3-phosphate acyltransferase converts LPA into phosphatidic acid (1,2-diacyl-sn-glycerol 3-phosphate) by esterifying an acyl-group to the sn-2 position of the glycerol backbone. Next, magnesium-dependent phosphatidate phosphatase catalyzes the conversion of phosphatidic acid into diacylglycerol. Last, the enzyme diacylglycerol O-acyltransferase synthesizes triacylglycerol from diacylglycerol and a fatty acyl-CoA.

## Reactions among these elements
1. Dihydroxyacetone phosphate + NADH => Glycerol 3-phosphate + NAD; catalyst: Glycerol-3-phosphate dehydrogenase [NAD(+)], cytoplasmic (GPD1)
2. Eicosanoyl-CoA + Glycerol 3-phosphate => Coenzyme A + LysoPA(20:0/0:0); catalyst: Glycerol-3-phosphate acyltransferase (GNPAT)
3. LysoPA(20:0/0:0) + Stearidonoyl-CoA => Coenzyme A + PA(20:0/18:4(6Z,9Z,12Z,15Z)); catalyst: 1-Acyl-sn-glycerol-3-phosphate acyltransferase
4. PA(20:0/18:4(6Z,9Z,12Z,15Z)) + Water => DG(20:0/18:4(6Z,9Z,12Z,15Z)/0:0) + Phosphate; catalyst: Phosphatidate phosphatase
5. DG(20:0/18:4(6Z,9Z,12Z,15Z)/0:0) + Stearidonoyl-CoA => TG(20:0/18:4(6Z,9Z,12Z,15Z)/18:4(6Z,9Z,12Z,15Z)) + Coenzyme A; catalyst: Diacylglycerol O-acyltransferase

## Proteins
Glycerol-3-phosphate dehydrogenase [NAD(+)], cytoplasmic (GPD1, Q5EA88)

## Metabolites
Coenzyme A; DG(20:0/18:4(6Z,9Z,12Z,15Z)/0:0); Dihydroxyacetone phosphate; Eicosanoyl-CoA; Glycerol 3-phosphate; Hydrogen Ion; LysoPA(20:0/0:0); NAD; NADH; PA(20:0/18:4(6Z,9Z,12Z,15Z)); Phosphate; Stearidonoyl-CoA; TG(20:0/18:4(6Z,9Z,12Z,15Z)/18:4(6Z,9Z,12Z,15Z)); Water

## References
PMID 16305752, PMID 16276094, PMID 11860120, PMID 19393038, PMID 11827942, PMID 12077321